One subsystem of KBase model GCF_000020165.1, a genome-scale metabolic model of Clostridium botulinum B str. Eklund 17B (NRP): 10 reactions and 2 genes.
The model file names no subsystems; reactions are grouped by the subsystem or pathway that their identifiers have in BiGG, VMH, KEGG or MetaCyc, so a group may be only a fragment of its pathway.

- H2O + NAD + Imidazole acetaldehyde => NADH + 2 H+ + 4-Imidazoleacetate in the cytosol. Imidazole acetaldehyde:NAD+ oxidoreductase (EC 1.2.1.3), encoded by CLL_RS25630. KEGG R04065.
- ATP + PRPP => PPi + H+ + Phosphoribosyl-ATP in the cytosol. 1-(5-phospho-D-ribosyl)-ATP:diphosphate phospho-alpha-D-ribosyl-transferase (EC 2.4.2.17), no gene assigned. KEGG R01071.
- H2O + Phosphoribosyl-ATP => PPi + 2 H+ + Phosphoribosyl-AMP in the cytosol. Phosphoribosyl-ATP pyrophosphohydrolase (EC 3.6.1.31), no gene assigned. KEGG R04035.
- H2O + Phosphoribosyl-AMP => phosphoribosylformiminoaicar-phosphate in the cytosol. 1-(5-phospho-D-ribosyl)-AMP 1,6-hydrolase (EC 3.5.4.19), no gene assigned. KEGG R04037.
- H+ + phosphoribosylformiminoaicar-phosphate => phosphoribulosylformimino-AICAR-phosphate in the cytosol. N-(5'-Phospho-D-ribosylformimino)-5-amino-1- (5''-phospho-D-ribosyl)-4-imidazolecarboxamide ketol-isomerase (EC 5.3.1.16), no gene assigned. KEGG R04640.
- L-Glutamine + phosphoribulosylformimino-AICAR-phosphate => L-Glutamate + 2 H+ + D-erythro-imidazol-glycerol-phosphate + AICAR in the cytosol. Imidazole-glycerol-3-phosphate synthase (EC 2.4.2.-, 4.1.3.-, 4.3.2.10), no gene assigned. KEGG R04558.
- L-Glutamate + imidazole acetol-phosphate => 2-Oxoglutarate + L-histidinol-phosphate in the cytosol. 5-Amino-2-oxopentanoate:2-oxoglutarate aminotransferase (EC 2.6.1.9), no gene assigned. KEGG R03243.
- H2O + L-histidinol-phosphate => Phosphate + L-Histidinol in the cytosol. L-Histidinol-phosphate phosphohydrolase (EC 3.1.3.15), encoded by CLL_RS31440. KEGG R03013.
- H2O + 2 NAD + L-Histidinol => 2 NADH + 3 H+ + L-Histidine in the cytosol. L-Histidinol:NAD+ oxidoreductase (EC 1.1.1.23), no gene assigned. KEGG R01158.
- D-erythro-imidazol-glycerol-phosphate => H2O + imidazole acetol-phosphate in the cytosol. D-erythro-1-(Imidazol-4-yl)glycerol 3-phosphate hydro-lyase (EC 4.2.1.19), no gene assigned. KEGG R03457.

Subsystem: Histidine metabolism